A KEGG organism pathway
Organism: Escherichia coli DH1 (Prokaryotes > Bacteria > Enterobacteria > Escherichia)
Projected from a reference pathway through KEGG orthologs, so not all of it need apply to this organism.

## Reaction sequence 1
Step 1: L-Lysine => Cadaverine. L-Lysine <=> Cadaverine + CO2 (R00462, EC 4.1.1.18). Catalysed by lysine decarboxylase: EcDH1_3860, EcDH1_3417.
Step 2: Cadaverine => 5-Aminopentanal. Cadaverine + 2-Oxoglutarate <=> 5-Aminopentanal + L-Glutamate (R12214, EC 2.6.1.82). Catalysed by putrescine aminotransferase: EcDH1_0628.
Step 3: 5-Aminopentanal => 5-Aminopentanoate. 5-Aminopentanal + NAD+ + H2O <=> 5-Aminopentanoate + NADH + H+ (R12215, EC 1.2.1.19). Catalysed by aminobutyraldehyde dehydrogenase: EcDH1_2202.
Step 4: 5-Aminopentanoate <=> 5-Oxopentanoate. 5-Aminopentanoate + 2-Oxoglutarate <=> 5-Oxopentanoate + L-Glutamate (R02274, EC 2.6.1.48). Catalysed by 4-aminobutyrate aminotransferase / (S)-3-amino-2-methylpropionate transaminase / 5-aminovalerate transaminase: EcDH1_1021.
Step 5: 5-Oxopentanoate <=> Glutarate. 5-Oxopentanoate + NAD+ + H2O <=> Glutarate + NADH + H+ (R02401, EC 1.2.1.20). Catalysed by succinate-semialdehyde dehydrogenase / glutarate-semialdehyde dehydrogenase: EcDH1_1022.
Step 6: Glutarate + 2-Oxoglutarate => (S)-2-Hydroxyglutarate + Succinate. Glutarate + 2-Oxoglutarate + Oxygen <=> (S)-2-Hydroxyglutarate + Succinate + CO2 (R12216, EC 1.14.11.64). Catalysed by glutarate dioxygenase: EcDH1_1024.
Step 7: (S)-2-Hydroxyglutarate => 2-Oxoglutarate. (S)-2-Hydroxyglutarate + Quinone <=> 2-Oxoglutarate + Hydroquinone (R12217, EC 1.1.5.13). Catalysed by (S)-2-hydroxyglutarate dehydrogenase: EcDH1_1023.

## Reaction sequence 2 (genes listed for only part of it)
Step 1: L-Lysine => 5-Aminopentanamide. Reaction R00449. No gene is listed for this step.
Step 2: 5-Aminopentanamide => 5-Aminopentanoate. Reaction R02273. No gene is listed for this step.
Step 3: 5-Aminopentanoate <=> 5-Oxopentanoate. Reaction R02274 (EcDH1_1021), as in step 4 of reaction sequence 1.
Step 4: 5-Oxopentanoate <=> Glutarate. Reaction R02401 (EcDH1_1022), as in step 5 of reaction sequence 1.
Step 5: Glutarate + 2-Oxoglutarate => (S)-2-Hydroxyglutarate + Succinate. Reaction R12216 (EcDH1_1024), as in step 6 of reaction sequence 1.
Step 6: (S)-2-Hydroxyglutarate => 2-Oxoglutarate. Reaction R12217 (EcDH1_1023), as in step 7 of reaction sequence 1.
Step 7: From the product of step 4: Glutarate => Glutaryl-CoA. Reaction R13035. No gene is listed for this step.
Step 8: Glutaryl-CoA => Crotonoyl-CoA. Reaction R02488. No gene is listed for this step.
Step 9: Crotonoyl-CoA => (S)-3-Hydroxybutanoyl-CoA. (S)-3-Hydroxybutanoyl-CoA <=> Crotonoyl-CoA + H2O (R03026, EC 4.2.1.17). Catalysed by enoyl-CoA hydratase: EcDH1_2252; 3-hydroxyacyl-CoA dehydrogenase / enoyl-CoA hydratase / 3-hydroxybutyryl-CoA epimerase: EcDH1_1316; 3-hydroxyacyl-CoA dehydrogenase / enoyl-CoA hydratase / 3-hydroxybutyryl-CoA epimerase / enoyl-CoA isomerase: EcDH1_4135.
Step 10: (S)-3-Hydroxybutanoyl-CoA <=> Acetoacetyl-CoA. (S)-3-Hydroxybutanoyl-CoA + NAD+ <=> Acetoacetyl-CoA + NADH + H+ (R01975, EC 1.1.1.35). Catalysed by 3-hydroxyacyl-CoA dehydrogenase / enoyl-CoA hydratase / 3-hydroxybutyryl-CoA epimerase: EcDH1_1316; 3-hydroxyacyl-CoA dehydrogenase / enoyl-CoA hydratase / 3-hydroxybutyryl-CoA epimerase / enoyl-CoA isomerase: EcDH1_4135.
Step 11: Acetoacetyl-CoA => Acetyl-CoA. 2 Acetyl-CoA <=> CoA + Acetoacetyl-CoA (R00238, EC 2.3.1.9). Catalysed by acetyl-CoA C-acetyltransferase: EcDH1_0846, EcDH1_1434.

## Further reactions
- L-Lysine <=> D-Lysine (R00460, EC 5.1.1.10). Catalysed by amino-acid racemase: EcDH1_0850.
- 2-Oxoadipate => (R)-2-Hydroxyglutarate. 2-Oxoadipate + Oxygen <=> (R)-2-Hydroxyglutarate + CO2 (R13011, EC 1.13.11.93). Catalysed by 2-oxoadipate dioxygenase/decarboxylase: EcDH1_2223.
- (R)-2-Hydroxyglutarate <=> 2-Oxoglutarate (R13036, EC 1.1.-.-). Catalysed by (R)-2-hydroxyglutarate dehydrogenase: EcDH1_1955.
- [Dihydrolipoyllysine-residue succinyltransferase] S-glutaryldihydrolipoyllysine => Glutaryl-CoA. Glutaryl-CoA + Enzyme N6-(dihydrolipoyl)lysine <=> CoA + [Dihydrolipoyllysine-residue succinyltransferase] S-glutaryldihydrolipoyllysine (R02571, EC 2.3.1.61). Catalysed by 2-oxoglutarate dehydrogenase E2 component (dihydrolipoamide succinyltransferase): EcDH1_2909.
- Enzyme N6-(dihydrolipoyl)lysine => Enzyme N6-(lipoyl)lysine. Enzyme N6-(dihydrolipoyl)lysine + NAD+ <=> Enzyme N6-(lipoyl)lysine + NADH + H+ (R07618, EC 1.8.1.4). Catalysed by dihydrolipoyl dehydrogenase: EcDH1_3486.
- Acetoacetate + Butanoyl-CoA => Acetoacetyl-CoA. Butanoyl-CoA + Acetoacetate <=> Butanoic acid + Acetoacetyl-CoA (R01365, EC 2.8.3.9). Catalysed by acetate CoA/acetoacetate CoA-transferase alpha subunit: EcDH1_1437; acetate CoA/acetoacetate CoA-transferase beta subunit: EcDH1_1436.

The pathway described above: Lysine degradation - Escherichia coli DH1
KEGG pathway edh00310
Class: Metabolism > Amino acid metabolism

## Modules complete in this genome
- Lysine degradation, bacteria, L-lysine => succinate (M00956)
